One subsystem of Core_model_1_0_0_alpha (Subasree514/Flux_Simulations), a genome-scale metabolic model of an organism or community that the file does not name: 4 reactions.

1. RIBULP3EPIM-RXN:ribulose phosphate 3-epimerase, EC 5.1.3.1
   RIBULOSE-5P ⇌ XYLULOSE-5-PHOSPHATE  (cytoplasm)

2. RIBULP3EPIM-RXN:ribulose phosphate 3-epimerase, EC 5.1.3.1
   RIBULOSE-5P ⇌ XYLULOSE-5-PHOSPHATE  (plastid)

3. 1TRANSKETO-RXN:Transketolase, EC 2.2.1.1
   Glyceraldehyde3-phosphate + D-SEDOHEPTULOSE-7-P ⇌ XYLULOSE-5-PHOSPHATE + RIBOSE_5P  (plastid)

4. 2TRANSKETO-RXN:Transketolase, EC 2.2.1.1
   XYLULOSE-5-PHOSPHATE + ERYTHROSE-4P ⇌ FRUCTOSE-6P + Glyceraldehyde3-phosphate  (plastid)

Subsystem: pentosephosphatepathway(non-oxidativebranch), Rubiscoshunt, pentosephosphatepathway(partial), formaldehydeassimilationIII(dihydroxyacetonecycle), Calvin-Benson-Basshamcycle